# Phenylalanine, tyrosine and tryptophan biosynthesis - Rhodococcus sp. NyZ502
KEGG pathway rhny00400
Organism: Rhodococcus sp. NyZ502 (Prokaryotes > Bacteria > Actinomycetota > Rhodococcus)
Derived from the reference map by orthology, which does not show that the pathway is active here.
Only part of this genome's gene assignments is listed here.
Class: Metabolism > Amino acid metabolism

Shikimate pathway, phosphoenolpyruvate + erythrose-4P => chorismate (module M00022, complete in this genome)
Step 1: Phosphoenolpyruvate + D-Erythrose 4-phosphate => 2-Dehydro-3-deoxy-D-arabino-heptonate 7-phosphate. Reaction R01826.
Step 2: 2-Dehydro-3-deoxy-D-arabino-heptonate 7-phosphate => 3-Dehydroquinate. 2-Dehydro-3-deoxy-D-arabino-heptonate 7-phosphate <=> 3-Dehydroquinate + Orthophosphate (R03083, EC 4.2.3.4). Catalysed by 3-dehydroquinate synthase: aroB (ACBG85_14015).
Step 3: 3-Dehydroquinate <=> 3-Dehydroshikimate. 3-Dehydroquinate <=> 3-Dehydroshikimate + H2O (R03084, EC 4.2.1.10). Catalysed by 3-dehydroquinate dehydratase II: aroQ (ACBG85_14020), aroQ (ACBG85_17965).
Step 4: 3-Dehydroshikimate <=> Shikimate. Reaction R02413.
Step 5: Shikimate => Shikimate 3-phosphate. Reaction R02412.
Step 6: Shikimate 3-phosphate <=> 5-O-(1-Carboxyvinyl)-3-phosphoshikimate. Phosphoenolpyruvate + Shikimate 3-phosphate <=> Orthophosphate + 5-O-(1-Carboxyvinyl)-3-phosphoshikimate (R03460, EC 2.5.1.19). Catalysed by 3-phosphoshikimate 1-carboxyvinyltransferase: aroA (ACBG85_10795).
Step 7: 5-O-(1-Carboxyvinyl)-3-phosphoshikimate => Chorismate. 5-O-(1-Carboxyvinyl)-3-phosphoshikimate <=> Chorismate + Orthophosphate (R01714, EC 4.2.3.5). Catalysed by chorismate synthase: aroC (ACBG85_14005).

Further reactions
  Chorismate => Anthranilate. Chorismate + Ammonia <=> Anthranilate + Pyruvate + H2O (R00985, EC 4.1.3.27). Catalysed by anthranilate synthase component I: ACBG85_15780.
  Chorismate => Anthranilate. Chorismate + L-Glutamine <=> Anthranilate + Pyruvate + L-Glutamate (R00986, EC 4.1.3.27). Catalysed by anthranilate synthase component I: ACBG85_15780.
  Indoleglycerol phosphate <=> L-Tryptophan. L-Serine + Indoleglycerol phosphate <=> L-Tryptophan + D-Glyceraldehyde 3-phosphate + H2O (R02722, EC 4.2.1.20). Catalysed by tryptophan synthase alpha chain: trpA (ACBG85_15760); tryptophan synthase beta chain: ACBG85_04305.
  Prephenate => Phenylpyruvate. Prephenate <=> Phenylpyruvate + H2O + CO2 (R01373, EC 4.2.1.51). Catalysed by prephenate dehydratase: pheA (ACBG85_01065).
  L-Arogenate => L-Phenylalanine. L-Arogenate <=> L-Phenylalanine + H2O + CO2 (R00691, EC 4.2.1.51). Catalysed by prephenate dehydratase: pheA.
  Indoleglycerol phosphate <=> Indole. Indoleglycerol phosphate <=> Indole + D-Glyceraldehyde 3-phosphate (R02340, EC 4.2.1.20). Catalysed by tryptophan synthase alpha chain: trpA; tryptophan synthase beta chain: ACBG85_04305.
  Indole => L-Tryptophan. L-Serine + Indole <=> L-Tryptophan + H2O (R00674, EC 4.2.1.20). Catalysed by tryptophan synthase alpha chain: trpA; tryptophan synthase beta chain: ACBG85_04305.

Modules complete in this genome
  Shikimate pathway, phosphoenolpyruvate + erythrose-4P => chorismate (M00022)
